Chloroalkane and chloroalkene degradation - Bacillus sp. JS
KEGG pathway bjs00625
Organism: Bacillus sp. JS (Prokaryotes > Bacteria > Bacilli > Bacillus)
The steps and any description are KEGG's general ones. This genome's genes are matched to them by orthology.
Class: Metabolism > Xenobiotics biodegradation and metabolism

[Reactions]
* Formaldehyde => Formate. Formaldehyde + NAD+ + H2O <=> Formate + NADH + H+ (R00604, EC 1.2.1.46). Catalysed by glutathione-independent formaldehyde dehydrogenase: MY9_4159.
* Chloroacetaldehyde => Chloroacetic acid. Chloroacetaldehyde + NAD+ + H2O <=> Chloroacetic acid + NADH + H+ (R05286, EC 1.2.1.3). Catalysed by aldehyde dehydrogenase (NAD+): MY9_3891, MY9_4122, MY9_2113, MY9_3999.
* Chloroacetic acid => Glycolate. Chloroacetic acid + H2O <=> Glycolate + Hydrochloric acid (R05287, EC 3.8.1.2). Catalysed by 2-haloacid dehalogenase: MY9_0827.
* trans-3-Chloro-2-propene-1-ol => trans-3-Chloroallyl aldehyde. trans-3-Chloro-2-propene-1-ol + NAD+ <=> trans-3-Chloroallyl aldehyde + NADH + H+ (R05233, EC 1.1.1.1). Catalysed by S-(hydroxymethyl)glutathione dehydrogenase / alcohol dehydrogenase: MY9_2680.
* trans-3-Chloroallyl aldehyde => trans-3-Chloroacrylic acid. trans-3-Chloroallyl aldehyde + H2O <=> trans-3-Chloroacrylic acid + 2 H+ (R05237, EC 1.2.1.3). Catalysed by aldehyde dehydrogenase (NAD+): MY9_3891, MY9_4122, MY9_2113, MY9_3999.
* cis-3-Chloro-2-propene-1-ol => cis-3-Chloroallyl aldehyde. cis-3-Chloro-2-propene-1-ol + NAD+ <=> cis-3-Chloroallyl aldehyde + NADH + H+ (R05234, EC 1.1.1.1). Catalysed by S-(hydroxymethyl)glutathione dehydrogenase / alcohol dehydrogenase: MY9_2680.
* cis-3-Chloroallyl aldehyde => cis-3-Chloroacrylic acid. cis-3-Chloroallyl aldehyde + H2O <=> cis-3-Chloroacrylic acid + 2 H+ (R05238, EC 1.2.1.3). Catalysed by aldehyde dehydrogenase (NAD+): MY9_3891, MY9_4122, MY9_2113, MY9_3999.
